One subsystem of Prokaryote_Universal (emmamglass/reconstructor), a genome-scale metabolic model of an organism or community that the file does not name: 3 reactions.
The model file names no subsystems; reactions are grouped by the subsystem or pathway that their identifiers have in BiGG, VMH, KEGG or MetaCyc, so a group may be only a fragment of its pathway.

1. S-sulfanylglutathione:oxygen oxidoreductase, EC 1.13.11.18
   H2O + O2 + S-Sulfanylglutathione → GSH + H+ + Sulfite  (cytosol)

2. rxn41401_c
   H2O + (2S)-2-azaniumyl-5-{[(2R)-1-[(carboxylatomethyl)amino]-1-oxo-3-(sulfinatosulfanyl)propan-2-yl]amino}-5-oxopentanoate ⇌ GSH + Sulfite  (cytosol)

3. S-Sulfanylglutathione:Oxygen Oxidoreductase
   O2 + S-Sulfanylglutathione ⇌ H+ + (2S)-2-azaniumyl-5-{[(2R)-1-[(carboxylatomethyl)amino]-1-oxo-3-(sulfinatosulfanyl)propan-2-yl]amino}-5-oxopentanoate  (cytosol)

Subsystem: sulfide oxidation III (persulfide dioxygenase)